One subsystem of MAG9 (Sahak212/metabolic_models), a genome-scale metabolic model of an organism or community that the file does not name: 9 reactions and 8 genes.

1. acetyl-CoA:phosphate acetyltransferase, EC 2.3.1.8
   Phosphate + Acetyl-CoA <=> CoA + Acetylphosphate  (cytosol)
   Genes: contig_201_pilon_pilon_571124_572107
   KEGG R00230; MetaNetX MNXR103319

2. ATP:acetate phosphotransferase, EC 2.7.2.1
   ATP + Acetate <=> ADP + Acetylphosphate  (cytosol)
   Genes: contig_201_pilon_pilon_572148_573353
   KEGG R00315; MetaNetX MNXR95269

3. 5,10-methylenetetrahydrofolate:NADP+ oxidoreductase, EC 1.5.1.5
   NADP + 5-10-Methylenetetrahydrofolate <=> NADPH + 5-10-Methenyltetrahydrofolate  (cytosol)
   Genes: contig_201_pilon_pilon_959432_958584 or contig_201_pilon_pilon_960403_959561
   KEGG R01220; MetaNetX MNXR101749

4. 5,10-Methenyltetrahydrofolate 5-hydrolase(decyclizing), EC 3.5.4.9
   H2O + 5-10-Methenyltetrahydrofolate <=> H+ + 10-Formyltetrahydrofolate  (cytosol)
   Genes: contig_201_pilon_pilon_959432_958584 or contig_201_pilon_pilon_960403_959561
   KEGG R01655; MetaNetX MNXR101748

5. hypoxanthine:NAD+ oxidoreductase, EC 1.17.1.4, 1.1.1.204
   H2O + NAD + HYXN <=> H+ + NADH + XAN  (cytosol)
   Genes: contig_156_pilon_pilon_41701_43884 or contig_201_pilon_pilon_1067177_1064955
   KEGG R01768; MetaNetX MNXR100747

6. xanthine:NAD+ oxidoreductase, EC 1.17.1.4, 1.1.1.204
   H2O + NAD + XAN <=> H+ + NADH + Urate  (cytosol)
   Genes: contig_156_pilon_pilon_41701_43884 or contig_201_pilon_pilon_1067177_1064955
   KEGG R02103; MetaNetX MNXR105225

7. 5-Formiminotetrahydrofolate ammonia-lyase (cyclizing), EC 4.3.1.4
   2 H+ + 5-Formiminotetrahydrofolate => NH3 + 5-10-Methenyltetrahydrofolate  (cytosol)
   Genes: contig_156_pilon_pilon_14796_15677
   KEGG R02302; MetaNetX MNXR99667

8. 5,10-Methylenetetrahydrofolate:glycine hydroxymethyltransferase, EC 2.1.2.1
   H2O + Glycine + 5-10-Methylenetetrahydrofolate <=> L-Serine + Tetrahydrofolate  (cytosol)
   Genes: contig_64_pilon_pilon_304533_303289
   KEGG R00945; MetaNetX MNXR100142

9. 5,10-methylenetetrahydromethanopterin:glycine hydroxymethyltransferase, EC 2.1.2.1
   L-Serine + H4MPT => H2O + Glycine + 5,10-Methylenetetrahydromethanopterin  (cytosol)
   Genes: contig_64_pilon_pilon_304533_303289 Closed in the default model.

Subsystem: purine nucleobases degradation II (anaerobic)